One subsystem of Enterobacter-Hormaechei (paromita98/RECONSTRUCTION-OF-GENOME-SCALE-METABOLIC-MODEL), a genome-scale metabolic model of Enterobacter hormaechei: 6 reactions and 7 genes.

1. galactarate hydro-lyase (5-dehydro-4-deoxy-D-glucarate-forming), EC 4.2.1.42
   D-Mucic acid => H2O + 5-Dehydro-4-deoxy-D-glucarate  (cytosol)
   Genes: NZ_CP035385_1_4160742_4159264 or NZ_CP035385_1_4186079_4187608

2. 5-Dehydro-4-deoxy-D-glucarate tartronate-semialdehyde-lyase, EC 4.1.2.20
   5-Dehydro-4-deoxy-D-glucarate <=> Pyruvate + Tartronate semialdehyde  (cytosol)
   Genes: NZ_CP035385_1_4185673_4184906 or NZ_CP035385_1_587005_586262

3. rxn02346, EC 4.1.2.20
   Pyruvate + Tartronate semialdehyde <=> 2-Dehydro-3-deoxy-D-glucarate  (cytosol)
   Genes: NZ_CP035385_1_4185673_4184906 or NZ_CP035385_1_587005_586262

4. (R)-Glycerate:NAD+ oxidoreductase, EC 1.1.1.60
   H+ + Tartronate semialdehyde + NADH => NAD + Glycerate  (cytosol)
   Genes: NZ_CP035385_1_4184875_4184000

5. ATP:(R)-glycerate 2-phosphotransferase, EC 2.7.1.165
   ATP + Glycerate => H+ + ADP + 2-Phospho-D-glycerate  (cytosol)
   Genes: NZ_CP035385_1_3726037_3724910 or NZ_CP035385_1_4183934_4182792

6. (R)-Glycerate:NADP+ oxidoreductase, EC 1.1.1.60
   H+ + Tartronate semialdehyde + NADPH => NADP + Glycerate  (cytosol)
   Genes: NZ_CP035385_1_4184875_4184000

Genes: NZ_CP035385_1_4184875_4184000, NZ_CP035385_1_4185673_4184906, NZ_CP035385_1_587005_586262, NZ_CP035385_1_4160742_4159264, NZ_CP035385_1_4186079_4187608, NZ_CP035385_1_3726037_3724910, NZ_CP035385_1_4183934_4182792

Subsystem: D-galactarate degradation I